Pathway: Metabolic pathways - Mycobacterium canettii CIPT 140070017 (part 4 of 8)
KEGG pathway mcz01100
Organism: Mycobacterium canettii CIPT 140070017 (Prokaryotes > Bacteria > Actinomycetota > Mycobacterium)
Projected from a reference pathway through KEGG orthologs, so not all of it need apply to this organism.

Proline biosynthesis, glutamate => proline (module M00015, complete in this genome):
Step 3: L-Glutamate 5-semialdehyde <=> (S)-1-Pyrroline-5-carboxylate. L-Glutamate 5-semialdehyde <=> (S)-1-Pyrroline-5-carboxylate + H2O (R03314). Non-enzymatic.
Step 4: (S)-1-Pyrroline-5-carboxylate <=> L-Proline. Reaction R01251 (proC), as in step 3 of module M00972.

Acylglycerol degradation (module M00098, complete in this genome):
Step 1: Triacylglycerol <=> 1,2-Diacyl-sn-glycerol. Triacylglycerol + H2O <=> 1,2-Diacyl-sn-glycerol + Fatty acid (R02250, EC 3.1.1.3). Catalysed by triacylglycerol lipase: PE_PGRS (BN45_60086), PE_PGRS (BN45_60087).
Step 2: 1,2-Diacyl-sn-glycerol <=> 1-Acylglycerol. 1,2-Diacyl-sn-glycerol + H2O <=> 1-Acylglycerol + Fatty acid (R02687, EC 3.1.1.3). Catalysed by triacylglycerol lipase: PE_PGRS.
Step 3: 1-Acylglycerol <=> Glycerol. 1-Acylglycerol + H2O <=> Glycerol + Fatty acid (R01351, EC 3.1.1.23). Catalysed by acylglycerol lipase: BN45_10204.

Propanoyl-CoA metabolism, propanoyl-CoA => succinyl-CoA (module M00741, complete in this genome):
Step 1: Propanoyl-CoA <=> (S)-Methylmalonyl-CoA. ATP + Propanoyl-CoA + HCO3- <=> ADP + Orthophosphate + (S)-Methylmalonyl-CoA (R01859, EC 6.4.1.3). Catalysed by acetyl-CoA/propionyl-CoA/long-chain acyl-CoA carboxylase, biotin carboxylase, biotin carboxyl carrier protein: accA; acetyl-CoA/propionyl-CoA carboxylase carboxyl transferase subunit: accD; propionyl-CoA/long-chain acyl-CoA carboxylase carboxyl transferase subunit: accD; acyl-CoA carboxylase epsilon subunit: BN45_60319.
Step 2: (S)-Methylmalonyl-CoA <=> (R)-Methylmalonyl-CoA. (R)-Methylmalonyl-CoA <=> (S)-Methylmalonyl-CoA (R02765, EC 5.1.99.1). Catalysed by methylmalonyl-CoA/ethylmalonyl-CoA epimerase: BN45_30403.
Step 3: (R)-Methylmalonyl-CoA <=> Succinyl-CoA (R00833, EC 5.4.99.2). Catalysed by methylmalonyl-CoA mutase: mutA (BN45_30594), mutB (BN45_30595).

Dissimilatory nitrate reduction, nitrate => ammonia (module M00530, complete in this genome):
Step 1: Nitrate <=> Nitrite. Nitrite + Acceptor + H2O <=> Nitrate + Reduced acceptor (R00798, EC 1.7.99.-). Catalysed by nitrate reductase / nitrite oxidoreductase, alpha subunit: narG (BN45_30220), narG (BN45_40230); nitrate reductase / nitrite oxidoreductase, beta subunit: narY (BN45_30221), narH (BN45_40229); nitrate reductase gamma subunit: BN45_30223. Alternatively: Nitrate + Hydroquinone <=> Nitrite + Quinone + H2O (R09497, EC 1.7.5.1). Catalysed by nitrate reductase / nitrite oxidoreductase, alpha subunit: narG; nitrate reductase / nitrite oxidoreductase, beta subunit: narY, narH; nitrate reductase gamma subunit: BN45_30223.
Step 2: Nitrite <=> Ammonia. Ammonia + 3 NAD+ + 2 H2O <=> Nitrite + 3 NADH + 3 H+ (R00787, EC 1.7.1.15). Catalysed by nitrite reductase (NADH) large subunit: nirB (BN45_10278); nitrite reductase (NADH) small subunit: nirD (BN45_10279).

Pyruvate oxidation, pyruvate => acetyl-CoA (module M00307, complete in this genome):
Step 1: Pyruvate + Thiamin diphosphate => 2-(alpha-Hydroxyethyl)thiamine diphosphate. Pyruvate + Thiamin diphosphate <=> 2-(alpha-Hydroxyethyl)thiamine diphosphate + CO2 (R00014, EC 1.2.4.1, 2.2.1.6). Catalysed by pyruvate dehydrogenase E1 component: aceE (BN45_50573); acetolactate synthase I/II/III large subunit: ilvB, BN45_70128, ilvX; acetolactate synthase I/III small subunit: ilvH.
Step 2: 2-(alpha-Hydroxyethyl)thiamine diphosphate + Enzyme N6-(lipoyl)lysine <=> [Dihydrolipoyllysine-residue acetyltransferase] S-acetyldihydrolipoyllysine + Thiamin diphosphate (R03270, EC 1.2.4.1). Catalysed by pyruvate dehydrogenase E1 component: aceE.
Step 3: [Dihydrolipoyllysine-residue acetyltransferase] S-acetyldihydrolipoyllysine => Acetyl-CoA + Enzyme N6-(dihydrolipoyl)lysine. Acetyl-CoA + Enzyme N6-(dihydrolipoyl)lysine <=> CoA + [Dihydrolipoyllysine-residue acetyltransferase] S-acetyldihydrolipoyllysine (R02569, EC 2.3.1.12). Catalysed by pyruvate dehydrogenase E2 component (dihydrolipoyllysine-residue acetyltransferase): dlaT (BN45_50542).
- Alternative to steps 1-3: Pyruvate <=> Acetyl-CoA. Pyruvate + CoA + NAD+ <=> Acetyl-CoA + CO2 + NADH + H+ (R00209, EC 1.2.1.104). Catalysed by pyruvate dehydrogenase E1 component: aceE; dihydrolipoyl dehydrogenase: lpd; pyruvate dehydrogenase E2 component (dihydrolipoyllysine-residue acetyltransferase): dlaT. Alternatively: 2 Reduced ferredoxin + Acetyl-CoA + CO2 + 2 H+ <=> 2 Oxidized ferredoxin + Pyruvate + CoA (R01196, EC 1.2.7.11). Catalysed by 2-oxoglutarate/2-oxoacid ferredoxin oxidoreductase subunit alpha: BN45_50837; 2-oxoglutarate/2-oxoacid ferredoxin oxidoreductase subunit beta: BN45_50836.
Step 4: Enzyme N6-(dihydrolipoyl)lysine <=> Enzyme N6-(lipoyl)lysine. Reaction R07618 (lpd), as in step 6 of module M00009.

Phosphatidylethanolamine (PE) biosynthesis, PA => PS => PE (module M00093, complete in this genome):
Step 1: Phosphatidate <=> CDP-diacylglycerol. CTP + Phosphatidate <=> Diphosphate + CDP-diacylglycerol (R01799, EC 2.7.7.41). Catalysed by phosphatidate cytidylyltransferase: cdsA (BN45_51285).
Step 2: CDP-diacylglycerol <=> Phosphatidylserine. CDP-diacylglycerol + L-Serine <=> CMP + Phosphatidylserine (R01800, EC 2.7.8.8). Catalysed by CDP-diacylglycerol---serine O-phosphatidyltransferase: pssA (BN45_10479).
Step 3: Phosphatidylserine <=> Phosphatidylethanolamine. Phosphatidylserine <=> Phosphatidylethanolamine + CO2 (R02055, EC 4.1.1.65). Catalysed by phosphatidylserine decarboxylase: psd (BN45_10480).

GDP-Man biosynthesis, Fru-6P => GDP-Man (module M01000, complete in this genome):
Step 1: D-Fructose 6-phosphate <=> D-Mannose 6-phosphate. D-Mannose 6-phosphate <=> D-Fructose 6-phosphate (R00772, EC 5.3.1.8). Catalysed by mannose-6-phosphate isomerase: manA (BN45_60284).
Step 2: D-Mannose 6-phosphate <=> D-Mannose 1-phosphate (R01818, EC 5.4.2.8). Catalysed by phosphomannomutase: pmmA (BN45_60286), pmmB (BN45_60347).
Step 3: D-Mannose 1-phosphate <=> GDP-mannose. GTP + D-Mannose 1-phosphate <=> Diphosphate + GDP-mannose (R00885, EC 2.7.7.13). Catalysed by mannose-1-phosphate guanylyltransferase: manB (BN45_60296).

GDP-D-Rha biosynthesis, GDP-Man => GDP-D-Rha (module M01018, complete in this genome):
Step 1: GDP-mannose <=> GDP-4-dehydro-6-deoxy-D-mannose. GDP-mannose <=> GDP-4-dehydro-6-deoxy-D-mannose + H2O (R00888, EC 4.2.1.47). Catalysed by GDPmannose 4,6-dehydratase: gmd (BN45_30616).
Step 2: GDP-4-dehydro-6-deoxy-D-mannose <=> GDP-6-deoxy-D-mannose. GDP-6-deoxy-D-mannose + NAD+ <=> GDP-4-dehydro-6-deoxy-D-mannose + NADH + H+ (R03397, EC 1.1.1.281). Catalysed by GDP-4-dehydro-6-deoxy-D-mannose reductase: gca (BN45_10128). Alternatively: GDP-6-deoxy-D-mannose + NADP+ <=> GDP-4-dehydro-6-deoxy-D-mannose + NADPH + H+ (R03399, EC 1.1.1.281). Catalysed by GDP-4-dehydro-6-deoxy-D-mannose reductase: gca.

Cysteine biosynthesis, serine => cysteine (module M00021, complete in this genome):
Step 1: L-Serine <=> O-Acetyl-L-serine. L-Serine + Acetyl-CoA <=> O-Acetyl-L-serine + CoA (R00586, EC 2.3.1.30). Catalysed by serine O-acetyltransferase: cysE (BN45_50693).
Step 2: O-Acetyl-L-serine + Hydrogen sulfide <=> L-Cysteine. O-Acetyl-L-serine + Hydrogen sulfide <=> L-Cysteine + Acetate (R00897, EC 2.5.1.47). Catalysed by cysteine synthase: BN45_110039, cysK (BN45_50692).

UDP-Gal biosynthesis, Gal => UDP-Gal (module M00554, complete in this genome):
Step 1: alpha-D-Galactose <=> alpha-D-Galactose 1-phosphate. ATP + alpha-D-Galactose <=> ADP + alpha-D-Galactose 1-phosphate (R01092, EC 2.7.1.6). Catalysed by galactokinase: galK (BN45_10706).
Step 2: alpha-D-Galactose 1-phosphate <=> UDP-alpha-D-galactose. UDP-glucose + alpha-D-Galactose 1-phosphate <=> D-Glucose 1-phosphate + UDP-alpha-D-galactose (R00955, EC 2.7.7.12). Catalysed by UDPglucose--hexose-1-phosphate uridylyltransferase: galT (BN45_10705).

Phosphate acetyltransferase-acetate kinase pathway, acetyl-CoA => acetate (module M00579, complete in this genome):
Step 1: Acetyl-CoA <=> Acetyl phosphate. Acetyl-CoA + Orthophosphate <=> CoA + Acetyl phosphate (R00230, EC 2.3.1.8). Catalysed by phosphate acetyltransferase: pta (BN45_10446).
Step 2: Acetyl phosphate <=> Acetate. ATP + Acetate <=> ADP + Acetyl phosphate (R00315, EC 2.7.2.1). Catalysed by acetate kinase: ackA (BN45_10447).

UDP-Galf biosynthesis, UDP-Glc => UDP-Galf (module M01004, complete in this genome):
Step 1: UDP-glucose <=> UDP-alpha-D-galactose (R00291, EC 5.1.3.2). Catalysed by UDP-glucose 4-epimerase: galE (BN45_100146), galE (BN45_10554), BN45_70126.
Step 2: UDP-alpha-D-galactose <=> UDP-alpha-D-galactofuranose (R00505, EC 5.4.99.9). Catalysed by UDP-galactopyranose mutase: glf (BN45_110170).

Tetrahydrofolate biosynthesis, GTP => THF (module M00126, partly present):
Step 1: GTP <=> Formamidopyrimidine nucleoside triphosphate. GTP + H2O <=> Formamidopyrimidine nucleoside triphosphate (R00428, EC 3.5.4.16). Catalysed by GTP cyclohydrolase IA: folE (BN45_100122).
Step 2: Formamidopyrimidine nucleoside triphosphate <=> 2,5-Diaminopyrimidine nucleoside triphosphate. Formamidopyrimidine nucleoside triphosphate + H2O <=> 2,5-Diaminopyrimidine nucleoside triphosphate + Formate (R05046, EC 3.5.4.16). Catalysed by GTP cyclohydrolase IA: folE.
Step 3: 2,5-Diaminopyrimidine nucleoside triphosphate <=> 2,5-Diamino-6-(5'-triphosphoryl-3',4'-trihydroxy-2'-oxopentyl)-amino-4-oxopyrimidine (R05048, EC 3.5.4.16). Catalysed by GTP cyclohydrolase IA: folE.
Step 4: 2,5-Diamino-6-(5'-triphosphoryl-3',4'-trihydroxy-2'-oxopentyl)-amino-4-oxopyrimidine <=> 7,8-Dihydroneopterin 3'-triphosphate. 7,8-Dihydroneopterin 3'-triphosphate + H2O <=> 2,5-Diamino-6-(5'-triphosphoryl-3',4'-trihydroxy-2'-oxopentyl)-amino-4-oxopyrimidine (R04639, EC 3.5.4.16). Catalysed by GTP cyclohydrolase IA: folE.
Step 5: 7,8-Dihydroneopterin 3'-triphosphate <=> Dihydroneopterin phosphate. Reaction R04638. No gene is listed for this step.
Step 6: Dihydroneopterin phosphate <=> 7,8-Dihydroneopterin. Reaction R04621. No gene is listed for this step.
Step 7: 7,8-Dihydroneopterin <=> 6-(Hydroxymethyl)-7,8-dihydropterin. 7,8-Dihydroneopterin <=> Glycolaldehyde + 6-(Hydroxymethyl)-7,8-dihydropterin (R03504, EC 4.1.2.25). Catalysed by 7,8-dihydroneopterin aldolase/epimerase/oxygenase: folB (BN45_100120).
Step 8: 6-(Hydroxymethyl)-7,8-dihydropterin <=> 6-Hydroxymethyl-7,8-dihydropterin diphosphate. ATP + 6-(Hydroxymethyl)-7,8-dihydropterin <=> AMP + 6-Hydroxymethyl-7,8-dihydropterin diphosphate (R03503, EC 2.7.6.3). Catalysed by 2-amino-4-hydroxy-6-hydroxymethyldihydropteridine diphosphokinase: folK (BN45_100119).
Step 9: From the product of step 7: 6-(Hydroxymethyl)-7,8-dihydropterin <=> Dihydropteroate. 6-(Hydroxymethyl)-7,8-dihydropterin + 4-Aminobenzoate <=> Dihydropteroate + H2O (R03066, EC 2.5.1.15). Catalysed by dihydropteroate synthase: folP (BN45_100121), folP (BN45_30269).
Step 10: From the product of step 8: 6-Hydroxymethyl-7,8-dihydropterin diphosphate <=> Dihydropteroate. 6-Hydroxymethyl-7,8-dihydropterin diphosphate + 4-Aminobenzoate <=> Diphosphate + Dihydropteroate (R03067, EC 2.5.1.15). Catalysed by dihydropteroate synthase: folP.
Step 11: Dihydropteroate <=> Dihydrofolate. ATP + Dihydropteroate + L-Glutamate <=> ADP + Orthophosphate + Dihydrofolate (R02237, EC 6.3.2.12, 6.3.2.17). Catalysed by dihydrofolate synthase / folylpolyglutamate synthase: folC (BN45_50826).
Step 12: Dihydrofolate <=> Tetrahydrofolate. Tetrahydrofolate + NAD+ <=> Dihydrofolate + NADH + H+ (R00936, EC 1.5.1.3). Catalysed by dihydrofolate reductase: dfrA (BN45_51147). Alternatively: Tetrahydrofolate + NADP+ <=> Dihydrofolate + NADPH + H+ (R00939, EC 1.5.1.3). Catalysed by dihydrofolate reductase: dfrA.

Reductive citrate cycle (Arnon-Buchanan cycle) (module M00173, partly present):
Step 1: Acetyl-CoA <=> Pyruvate. Reaction R01196 (BN45_50837, BN45_50836), as in the alternative to steps 1-3 of module M00307.
Step 2: Pyruvate <=> Phosphoenolpyruvate. ATP + Pyruvate + Orthophosphate <=> AMP + Phosphoenolpyruvate + Diphosphate (R00206, EC 2.7.9.1). Catalysed by pyruvate, orthophosphate dikinase: ppdK (BN45_30176).
Step 3: Phosphoenolpyruvate <=> Oxaloacetate. Reaction R00345. No gene is listed for this step.
- Alternative to steps 2-3: Pyruvate <=> Oxaloacetate. ATP + Pyruvate + HCO3- <=> ADP + Orthophosphate + Oxaloacetate (R00344, EC 6.4.1.1). Catalysed by pyruvate carboxylase: pca (BN45_51381).
Step 4: Oxaloacetate <=> (S)-Malate. Reaction R00342 (mdh), as in step 10 of module M00009.
Step 5: (S)-Malate <=> Fumarate. Reaction R01082 (fum), as in step 9 of module M00009.
Step 6: Fumarate <=> Succinate. Reaction R02164 (BN45_10272, sdhA, BN45_10271, sdhB, sdhC, sdhD, frdA, frdB, frdC, frdD), as in step 8 of module M00009.
Step 7: Succinate <=> Succinyl-CoA. Reaction R00405 (sucD, sucC), as in step 7 of module M00009.
Step 8: Succinyl-CoA <=> 2-Oxoglutarate. Reaction R01197 (BN45_50837, BN45_50836), as in the alternative to steps 4-5 of module M00009.
Step 9: 2-Oxoglutarate <=> Isocitrate. Reaction R00267 (icd), as in step 3 of module M00009.
Step 10: Isocitrate <=> cis-Aconitate. Reaction R01900 (acnA), as in step 2 of module M00009.
Step 11: cis-Aconitate <=> Citrate. Reaction R01325 (acnA), as in step 2 of module M00009.
Step 12: Citrate <=> (3S)-Citryl-CoA. Reaction R01322. No gene is listed for this step.
Step 13: (3S)-Citryl-CoA <=> Oxaloacetate + Acetyl-CoA. Reaction R00354. No gene is listed for this step.

Cobalamin biosynthesis, aerobic, uroporphyrinogen III => precorrin 2 => cobyrinate a,c-diamide (module M00925, partly present):
Step 1: Uroporphyrinogen III <=> Precorrin 2. Reaction R03194 (cysG, hemD), as in step 6 of module M00846.
Step 2: Precorrin 2 <=> Precorrin 3A. S-Adenosyl-L-methionine + Precorrin 2 <=> S-Adenosyl-L-homocysteine + Precorrin 3A + H+ (R03948, EC 2.1.1.130). Catalysed by precorrin-2 C20-methyltransferase / precorrin-3B C17-methyltransferase: cobIJ (BN45_50373).
Step 3: Precorrin 3A <=> Precorrin 3B. Precorrin 3A + Oxygen + NADH + H+ <=> Precorrin 3B + NAD+ + H2O (R05217, EC 1.14.13.83). Catalysed by precorrin-3B synthase: cobG (BN45_50371).
Step 4: Precorrin 3B <=> Precorrin 4. S-Adenosyl-L-methionine + Precorrin 3B <=> S-Adenosyl-L-homocysteine + Precorrin 4 (R05180, EC 2.1.1.131). Catalysed by precorrin-2 C20-methyltransferase / precorrin-3B C17-methyltransferase: cobIJ.
Step 5: Precorrin 4 <=> Precorrin 5. S-Adenosyl-L-methionine + Precorrin 4 <=> S-Adenosyl-L-homocysteine + Precorrin 5 (R05181, EC 2.1.1.133). Catalysed by precorrin-4/cobalt-precorrin-4 C11-methyltransferase: cobM (BN45_50378).
Step 6: Precorrin 5 <=> Precorrin 6X. Precorrin 6X + Acetate + S-Adenosyl-L-homocysteine <=> Precorrin 5 + S-Adenosyl-L-methionine + H2O (R05219, EC 2.1.1.152). Catalysed by precorrin-6A synthase: cobF (BN45_20247).
Step 7: Precorrin 6X <=> Precorrin 6Y. Precorrin 6Y + NADP+ <=> Precorrin 6X + NADPH + H+ (R05150, EC 1.3.1.54). Catalysed by precorrin-6A/cobalt-precorrin-6A reductase: cobK (BN45_50377).
Step 8: Precorrin 6Y <=> Precorrin 8X. 2 S-Adenosyl-L-methionine + Precorrin 6Y <=> 2 S-Adenosyl-L-homocysteine + Precorrin 8X + CO2 (R05149, EC 2.1.1.132). Catalysed by precorrin-6B C5,15-methyltransferase / cobalt-precorrin-6B C5,C15-methyltransferase: cobL (BN45_50379).
Step 9: Precorrin 8X <=> Hydrogenobyrinate (R05177, EC 5.4.99.61). Catalysed by precorrin-8X/cobalt-precorrin-8 methylmutase: cobH (BN45_50372).
Step 10: Hydrogenobyrinate <=> Hydrogenobyrinate a,c diamide. Hydrogenobyrinate + 2 L-Glutamine + 2 ATP + 2 H2O <=> Hydrogenobyrinate a,c diamide + 2 Orthophosphate + 2 L-Glutamate + 2 ADP (R05224, EC 6.3.5.9). Catalysed by cobyrinic acid a,c-diamide synthase: cobB (BN45_51244).
Step 11: Hydrogenobyrinate a,c diamide <=> Cob(II)yrinate a,c diamide. Hydrogenobyrinate a,c diamide + Cobalt ion + ATP + H2O <=> Cob(II)yrinate a,c diamide + Orthophosphate + ADP + H+ (R05227, EC 6.6.1.2). Catalysed by cobaltochelatase CobN: cobN (BN45_50368).

Heme biosynthesis, plants and bacteria, glutamate => heme (module M00121, partly present):
Step 1: L-Glutamate <=> L-Glutamyl-tRNA(Glu). tRNA(Glu) + L-Glutamate + ATP <=> L-Glutamyl-tRNA(Glu) + Diphosphate + AMP (R05578, EC 6.1.1.17). Catalysed by glutamyl-tRNA synthetase: gltS (BN45_51407).
Step 2: L-Glutamyl-tRNA(Glu) <=> (S)-4-Amino-5-oxopentanoate. Reaction R04109 (hemA), as in step 1 of module M00926.
Step 3: (S)-4-Amino-5-oxopentanoate <=> 5-Aminolevulinate. Reaction R02272 (hemL), as in step 2 of module M00926.
Step 4: 5-Aminolevulinate <=> Porphobilinogen. Reaction R00036 (hemB), as in step 3 of module M00926.
Step 5: Porphobilinogen <=> Hydroxymethylbilane. Reaction R00084 (hemC), as in step 4 of module M00926.
Step 6: Hydroxymethylbilane <=> Uroporphyrinogen III. Reaction R03165 (BN45_10286, hemD), as in step 5 of module M00926.
Step 7: Uroporphyrinogen III <=> Coproporphyrinogen III. Reaction R03197 (hemE), as in step 6 of module M00926.
Step 8: Coproporphyrinogen III <=> Protoporphyrinogen IX. Reaction R03220 or R06895. No gene is listed for this step.
Step 9: Protoporphyrinogen IX <=> Protoporphyrin. Protoporphyrinogen IX + 3 Oxygen <=> Protoporphyrin + 3 Hydrogen peroxide (R03222, EC 1.3.3.4). Catalysed by protoporphyrinogen/coproporphyrinogen III oxidase: hemY.
Step 10: Protoporphyrin <=> Heme. Protoporphyrin + Fe2+ <=> Heme + 2 H+ (R00310, EC 4.98.1.1). Catalysed by protoporphyrin/coproporphyrin ferrochelatase: hemZ.

Riboflavin biosynthesis, plants and bacteria, GTP => riboflavin/FMN/FAD (module M00125, partly present):
Step 1: GTP <=> 2,5-Diamino-6-(5-phospho-D-ribosylamino)pyrimidin-4(3H)-one. GTP + 4 H2O <=> Formate + 2,5-Diamino-6-(5-phospho-D-ribosylamino)pyrimidin-4(3H)-one + 2 Orthophosphate (R00425, EC 3.5.4.25). Catalysed by 3,4-dihydroxy 2-butanone 4-phosphate synthase / GTP cyclohydrolase II: ribA (BN45_30506), ribA (BN45_50212).
Step 2: 2,5-Diamino-6-(5-phospho-D-ribosylamino)pyrimidin-4(3H)-one <=> 5-Amino-6-(5'-phosphoribosylamino)uracil. 2,5-Diamino-6-(5-phospho-D-ribosylamino)pyrimidin-4(3H)-one + H2O <=> 5-Amino-6-(5'-phosphoribosylamino)uracil + Ammonia (R03459, EC 3.5.4.26). Catalysed by diaminohydroxyphosphoribosylaminopyrimidine deaminase / 5-amino-6-(5-phosphoribosylamino)uracil reductase: ribG (BN45_30501).
Step 3: 5-Amino-6-(5'-phosphoribosylamino)uracil <=> 5-Amino-6-(5'-phospho-D-ribitylamino)uracil. 5-Amino-6-(5'-phospho-D-ribitylamino)uracil + NADP+ <=> 5-Amino-6-(5'-phosphoribosylamino)uracil + NADPH + H+ (R03458, EC 1.1.1.193). Catalysed by diaminohydroxyphosphoribosylaminopyrimidine deaminase / 5-amino-6-(5-phosphoribosylamino)uracil reductase: ribG.
Step 4: 5-Amino-6-(5'-phospho-D-ribitylamino)uracil <=> 5-Amino-6-(1-D-ribitylamino)uracil. Reaction R07280. No gene is listed for this step.
Step 5: New starting compound: D-Ribulose 5-phosphate <=> L-3,4-Dihydroxybutan-2-one 4-phosphate. D-Ribulose 5-phosphate <=> L-3,4-Dihydroxybutan-2-one 4-phosphate + Formate (R07281, EC 4.1.99.12). Catalysed by 3,4-dihydroxy 2-butanone 4-phosphate synthase / GTP cyclohydrolase II: ribA.
Step 6: 5-Amino-6-(1-D-ribitylamino)uracil + L-3,4-Dihydroxybutan-2-one 4-phosphate <=> 6,7-Dimethyl-8-(D-ribityl)lumazine. 5-Amino-6-(1-D-ribitylamino)uracil + L-3,4-Dihydroxybutan-2-one 4-phosphate <=> 6,7-Dimethyl-8-(D-ribityl)lumazine + 2 H2O + Orthophosphate (R04457, EC 2.5.1.78). Catalysed by 6,7-dimethyl-8-ribityllumazine synthase: ribH (BN45_30507).
Step 7: 6,7-Dimethyl-8-(D-ribityl)lumazine <=> Riboflavin. 2 6,7-Dimethyl-8-(D-ribityl)lumazine <=> Riboflavin + 5-Amino-6-(1-D-ribitylamino)uracil (R00066, EC 2.5.1.9). Catalysed by riboflavin synthase: ribC (BN45_30504).
Step 8: Riboflavin <=> FMN. ATP + Riboflavin <=> ADP + FMN (R00549, EC 2.7.1.26). Catalysed by riboflavin kinase / FMN adenylyltransferase: ribF (BN45_51174).
Step 9: FMN <=> FAD. ATP + FMN <=> Diphosphate + FAD (R00161, EC 2.7.7.2). Catalysed by riboflavin kinase / FMN adenylyltransferase: ribF.

Menaquinone biosynthesis, chorismate (+ polyprenyl-PP) => menaquinol (module M00116, partly present):
Step 1: Chorismate <=> Isochorismate (R01717, EC 5.4.4.2). Catalysed by isochorismate synthase: BN45_60240.
Step 2: Isochorismate <=> 2-Succinyl-5-enolpyruvyl-6-hydroxy-3-cyclohexene-1-carboxylate. Isochorismate + 2-Oxoglutarate <=> 2-Succinyl-5-enolpyruvyl-6-hydroxy-3-cyclohexene-1-carboxylate + CO2 (R08165, EC 2.2.1.9). Catalysed by 2-succinyl-5-enolpyruvyl-6-hydroxy-3-cyclohexene-1-carboxylate synthase: menD (BN45_10622).
Step 3: 2-Succinyl-5-enolpyruvyl-6-hydroxy-3-cyclohexene-1-carboxylate <=> (1R,6R)-6-Hydroxy-2-succinylcyclohexa-2,4-diene-1-carboxylate. Reaction R08166. No gene is listed for this step.
Step 4: (1R,6R)-6-Hydroxy-2-succinylcyclohexa-2,4-diene-1-carboxylate <=> 2-Succinylbenzoate. 2-Succinylbenzoate + H2O <=> (1R,6R)-6-Hydroxy-2-succinylcyclohexa-2,4-diene-1-carboxylate (R04031, EC 4.2.1.113). Catalysed by o-succinylbenzoate synthase: menC (BN45_10620).
Step 5: 2-Succinylbenzoate <=> 2-Succinylbenzoyl-CoA. ATP + 2-Succinylbenzoate + CoA <=> AMP + Diphosphate + 2-Succinylbenzoyl-CoA (R04030, EC 6.2.1.26). Catalysed by o-succinylbenzoate---CoA ligase: menE (BN45_10609).
Step 6: 2-Succinylbenzoyl-CoA <=> 1,4-Dihydroxy-2-naphthoyl-CoA. 2-Succinylbenzoyl-CoA <=> 1,4-Dihydroxy-2-naphthoyl-CoA + H2O (R07263, EC 4.1.3.36). Catalysed by naphthoate synthase: menB (BN45_10615).
Step 7: 1,4-Dihydroxy-2-naphthoyl-CoA <=> 1,4-Dihydroxy-2-naphthoate. 1,4-Dihydroxy-2-naphthoyl-CoA + H2O <=> 1,4-Dihydroxy-2-naphthoate + CoA (R07262, EC 3.1.2.28). Catalysed by 1,4-dihydroxy-2-naphthoyl-CoA hydrolase: BN45_50111.
Step 8: 1,4-Dihydroxy-2-naphthoate + all-trans-Polyprenyl diphosphate <=> Demethylmenaquinol. all-trans-Polyprenyl diphosphate + 1,4-Dihydroxy-2-naphthoate <=> Demethylmenaquinol + Diphosphate + CO2 (R10757, EC 2.5.1.74). Catalysed by 1,4-dihydroxy-2-naphthoate polyprenyltransferase: BN45_10520, menA (BN45_10601).
Step 9: Demethylmenaquinol <=> Menaquinol. Demethylmenaquinol + S-Adenosyl-L-methionine <=> Menaquinol + S-Adenosyl-L-homocysteine (R09736, EC 2.1.1.163). Catalysed by demethylmenaquinone methyltransferase / 2-methoxy-6-polyprenyl-1,4-benzoquinol methylase: ubiE (BN45_10625).

Leucine degradation, leucine => acetoacetate + acetyl-CoA (module M00036, partly present):
Step 1: L-Leucine <=> 4-Methyl-2-oxopentanoate. L-Leucine + 2-Oxoglutarate <=> 4-Methyl-2-oxopentanoate + L-Glutamate (R01090, EC 2.6.1.42). Catalysed by branched-chain amino acid aminotransferase: ilvE.
Step 2: 4-Methyl-2-oxopentanoate + Enzyme N6-(lipoyl)lysine => [Dihydrolipoyllysine-residue (2-methylpropanoyl)transferase] S-(3-methylbutanoyl)dihydrolipoyllysine. 4-Methyl-2-oxopentanoate + Thiamin diphosphate <=> 3-Methyl-1-hydroxybutyl-ThPP + CO2 (R07601, EC 1.2.4.4). Catalysed by 2-oxoisovalerate dehydrogenase E1 component subunit alpha: pdhA (BN45_50880); 2-oxoisovalerate dehydrogenase E1 component subunit beta: pdhB (BN45_50879). Then: 3-Methyl-1-hydroxybutyl-ThPP + Enzyme N6-(lipoyl)lysine <=> [Dihydrolipoyllysine-residue (2-methylpropanoyl)transferase] S-(3-methylbutanoyl)dihydrolipoyllysine + Thiamin diphosphate (R07602, EC 1.2.4.4). Catalysed by 2-oxoisovalerate dehydrogenase E1 component subunit alpha: pdhA; 2-oxoisovalerate dehydrogenase E1 component subunit beta: pdhB.
Step 3: [Dihydrolipoyllysine-residue (2-methylpropanoyl)transferase] S-(3-methylbutanoyl)dihydrolipoyllysine <=> 3-Methylbutanoyl-CoA + Enzyme N6-(dihydrolipoyl)lysine. 3-Methylbutanoyl-CoA + Enzyme N6-(dihydrolipoyl)lysine <=> CoA + [Dihydrolipoyllysine-residue (2-methylpropanoyl)transferase] S-(3-methylbutanoyl)dihydrolipoyllysine (R04097, EC 2.3.1.168). Catalysed by 2-oxoisovalerate dehydrogenase E2 component (dihydrolipoyl transacylase): pdhC (BN45_50878).
Step 4: Enzyme N6-(dihydrolipoyl)lysine <=> Enzyme N6-(lipoyl)lysine. Reaction R07618 (lpd), as in step 6 of module M00009.
Step 5: From the product of step 3: 3-Methylbutanoyl-CoA <=> 3-Methylcrotonyl-CoA. 3-Methylbutanoyl-CoA + FAD <=> 3-Methylcrotonyl-CoA + FADH2 (R04095, EC 1.3.8.7). Catalysed by acyl-CoA dehydrogenase: fadE.
Step 6: 3-Methylcrotonyl-CoA <=> 3-Methylglutaconyl-CoA. ATP + 3-Methylcrotonyl-CoA + HCO3- <=> ADP + Orthophosphate + 3-Methylglutaconyl-CoA (R04138, EC 6.4.1.4). Catalysed by 3-methylcrotonyl-CoA carboxylase alpha subunit: accA (BN45_50885); 3-methylcrotonyl-CoA carboxylase beta subunit: accD (BN45_50887).
Step 7: 3-Methylglutaconyl-CoA <=> (S)-3-Hydroxy-3-methylglutaryl-CoA. Reaction R02085. No gene is listed for this step.
Step 8: (S)-3-Hydroxy-3-methylglutaryl-CoA <=> Acetoacetate. Reaction R01360. No gene is listed for this step.

Shikimate pathway, phosphoenolpyruvate + erythrose-4P => chorismate (module M00022, partly present):
Step 1: Phosphoenolpyruvate + D-Erythrose 4-phosphate <=> 2-Dehydro-3-deoxy-D-arabino-heptonate 7-phosphate. Phosphoenolpyruvate + D-Erythrose 4-phosphate + H2O <=> 2-Dehydro-3-deoxy-D-arabino-heptonate 7-phosphate + Orthophosphate (R01826, EC 2.5.1.54). Catalysed by 3-deoxy-7-phosphoheptulonate synthase: aroH (BN45_50503).
Step 2: 2-Dehydro-3-deoxy-D-arabino-heptonate 7-phosphate <=> 3-Dehydroquinate. 2-Dehydro-3-deoxy-D-arabino-heptonate 7-phosphate <=> 3-Dehydroquinate + Orthophosphate (R03083, EC 4.2.3.4). Catalysed by 3-dehydroquinate synthase: aroB (BN45_50925).
Step 3: 3-Dehydroquinate <=> 3-Dehydroshikimate. 3-Dehydroquinate <=> 3-Dehydroshikimate + H2O (R03084, EC 4.2.1.10). Catalysed by 3-dehydroquinate dehydratase II: aroD (BN45_50924).
Step 4: 3-Dehydroshikimate <=> Shikimate. Reaction R02413. No gene is listed for this step.
Step 5: Shikimate <=> Shikimate 3-phosphate. ATP + Shikimate <=> ADP + Shikimate 3-phosphate (R02412, EC 2.7.1.71). Catalysed by shikimate kinase: aroK (BN45_50926).
Step 6: Shikimate 3-phosphate <=> 5-O-(1-Carboxyvinyl)-3-phosphoshikimate. Phosphoenolpyruvate + Shikimate 3-phosphate <=> Orthophosphate + 5-O-(1-Carboxyvinyl)-3-phosphoshikimate (R03460, EC 2.5.1.19). Catalysed by 3-phosphoshikimate 1-carboxyvinyltransferase: aroA (BN45_60257).
Step 7: 5-O-(1-Carboxyvinyl)-3-phosphoshikimate <=> Chorismate. 5-O-(1-Carboxyvinyl)-3-phosphoshikimate <=> Chorismate + Orthophosphate (R01714, EC 4.2.3.5). Catalysed by chorismate synthase: aroF (BN45_50927).

Tryptophan biosynthesis, chorismate => tryptophan (module M00023, partly present):
Step 1: Chorismate <=> Anthranilate. Chorismate + Ammonia <=> Anthranilate + Pyruvate + H2O (R00985, EC 4.1.3.27). Catalysed by anthranilate synthase component I: trpE (BN45_40077). Alternatively: Chorismate + L-Glutamine <=> Anthranilate + Pyruvate + L-Glutamate (R00986, EC 4.1.3.27). Catalysed by anthranilate synthase component I: trpE.
Step 2: Anthranilate <=> N-(5-Phospho-D-ribosyl)anthranilate. N-(5-Phospho-D-ribosyl)anthranilate + Diphosphate <=> Anthranilate + 5-Phospho-alpha-D-ribose 1-diphosphate (R01073, EC 2.4.2.18). Catalysed by anthranilate phosphoribosyltransferase: trpD (BN45_50518).
Step 3: N-(5-Phospho-D-ribosyl)anthranilate <=> 1-(2-Carboxyphenylamino)-1-deoxy-D-ribulose 5-phosphate (R03509, EC 5.3.1.24). Catalysed by phosphoribosyl isomerase A: hisA.
Step 4: 1-(2-Carboxyphenylamino)-1-deoxy-D-ribulose 5-phosphate <=> Indoleglycerol phosphate. 1-(2-Carboxyphenylamino)-1-deoxy-D-ribulose 5-phosphate <=> Indoleglycerol phosphate + CO2 + H2O (R03508, EC 4.1.1.48). Catalysed by indole-3-glycerol phosphate synthase: trpC (BN45_40079).
Step 5: Indoleglycerol phosphate <=> L-Tryptophan. L-Serine + Indoleglycerol phosphate <=> L-Tryptophan + D-Glyceraldehyde 3-phosphate + H2O (R02722, EC 4.2.1.20). Catalysed by tryptophan synthase alpha chain: trpA (BN45_40081); tryptophan synthase beta chain: trpB (BN45_40080).

De novo pyrimidine biosynthesis, glutamine (+ PRPP) => UMP (module M00051, partly present):
Step 1: L-Glutamine <=> Carbamoyl phosphate. Reaction R00575 (carB, carA), as in step 2 of module M00978.
Step 2: Carbamoyl phosphate <=> N-Carbamoyl-L-aspartate. Carbamoyl phosphate + L-Aspartate <=> Orthophosphate + N-Carbamoyl-L-aspartate (R01397, EC 2.1.3.2). Catalysed by aspartate carbamoyltransferase catalytic subunit: pyrB (BN45_30470).
Step 3: N-Carbamoyl-L-aspartate <=> (S)-Dihydroorotate. (S)-Dihydroorotate + H2O <=> N-Carbamoyl-L-aspartate (R01993, EC 3.5.2.3). Catalysed by dihydroorotase: pyrC (BN45_30471).
Step 4: (S)-Dihydroorotate <=> Orotate. (S)-Dihydroorotate + Quinone <=> Orotate + Hydroquinone (R01868, EC 1.3.5.2). Catalysed by dihydroorotate dehydrogenase: pyrD (BN45_50462).
Step 5: Orotate + 5-Phospho-alpha-D-ribose 1-diphosphate <=> Orotidine 5'-phosphate. Orotidine 5'-phosphate + Diphosphate <=> Orotate + 5-Phospho-alpha-D-ribose 1-diphosphate (R01870, EC 2.4.2.10). Catalysed by orotate phosphoribosyltransferase: pyrE (BN45_10423).
Step 6: Orotidine 5'-phosphate <=> UMP. Orotidine 5'-phosphate <=> UMP + CO2 (R00965, EC 4.1.1.23). Catalysed by orotidine-5'-phosphate decarboxylase: pyrF (BN45_30475).

F420 biosynthesis, archaea (module M00378, partly present):
Step 1: 5-Amino-6-(1-D-ribitylamino)uracil <=> 5-Amino-5-(4-hydroxybenzyl)-6-(D-ribitylimino)-5,6-dihydrouracil. 5-Amino-6-(1-D-ribitylamino)uracil + L-Tyrosine + S-Adenosyl-L-methionine <=> 5-Amino-5-(4-hydroxybenzyl)-6-(D-ribitylimino)-5,6-dihydrouracil + Iminoglycine + L-Methionine + 5'-Deoxyadenosine (R12161, EC 2.5.1.147). Catalysed by FO synthase: fbiC (BN45_30234).
Step 2: 5-Amino-5-(4-hydroxybenzyl)-6-(D-ribitylimino)-5,6-dihydrouracil <=> 7,8-Didemethyl-8-hydroxy-5-deazariboflavin. 5-Amino-5-(4-hydroxybenzyl)-6-(D-ribitylimino)-5,6-dihydrouracil + S-Adenosyl-L-methionine <=> 7,8-Didemethyl-8-hydroxy-5-deazariboflavin + Ammonia + L-Methionine + 5'-Deoxyadenosine (R12162, EC 4.3.1.32). Catalysed by FO synthase: fbiC.
Step 3: New starting compound: (2S)-2-Phospholactate <=> (2S)-Lactyl-2-diphospho-5'-guanosine. (2S)-2-Phospholactate + GTP <=> (2S)-Lactyl-2-diphospho-5'-guanosine + Diphosphate (R09397, EC 2.7.7.68). Catalysed by 2-phospho-L-lactate/phosphoenolpyruvate guanylyltransferase: BN45_51397.
Step 4: (2S)-Lactyl-2-diphospho-5'-guanosine + 7,8-Didemethyl-8-hydroxy-5-deazariboflavin <=> Coenzyme F420-0. 7,8-Didemethyl-8-hydroxy-5-deazariboflavin + (2S)-Lactyl-2-diphospho-5'-guanosine <=> Coenzyme F420-0 + GMP (R09398, EC 2.7.8.28). Catalysed by LPPG:FO 2-phospho-L-lactate transferase: cofD (BN45_60291).
Step 5: Coenzyme F420-0 <=> Coenzyme F420-1. Coenzyme F420-0 + GTP + L-Glutamate <=> Coenzyme F420-1 + GDP + Orthophosphate (R09399, EC 6.3.2.31). Catalysed by dehydro coenzyme F420 reductase / coenzyme F420-0:L-glutamate ligase / coenzyme F420-1:gamma-L-glutamate ligase: fbiB (BN45_60292).
Step 6: Coenzyme F420-1 <=> Coenzyme F420. Coenzyme F420-1 + GTP + L-Glutamate <=> Coenzyme F420 + GDP + Orthophosphate (R09400, EC 6.3.2.34). Catalysed by dehydro coenzyme F420 reductase / coenzyme F420-0:L-glutamate ligase / coenzyme F420-1:gamma-L-glutamate ligase: fbiB.

Thiamine biosynthesis, prokaryotes, AIR (+ DXP/glycine) => TMP/TPP (module M00895, partly present):
Step 1: Sulfur-carrier protein <=> Adenylyl-[sulfur-carrier protein]. Reaction R07459. No gene is listed for this step.
